Acarbose and validamycin biosynthesis - Mycobacterium tuberculosis RGTB327
KEGG pathway mtg00525
Organism: Mycobacterium tuberculosis RGTB327 (Prokaryotes > Bacteria > Actinomycetota > Mycobacterium)
Projected from a reference pathway through KEGG orthologs, so not all of it need apply to this organism.
Class: Metabolism > Biosynthesis of other secondary metabolites

Reactions:
- D-Glucose 1-phosphate => dTDP-glucose. dTTP + D-Glucose 1-phosphate <=> Diphosphate + dTDP-glucose (R02328, EC 2.7.7.24). Catalysed by glucose-1-phosphate thymidylyltransferase: MRGA327_02115.
- dTDP-glucose => dTDP-4-oxo-6-deoxy-D-glucose. dTDP-glucose <=> dTDP-4-oxo-6-deoxy-D-glucose + H2O (R06513, EC 4.2.1.46). Catalysed by dTDP-glucose 4,6-dehydratase: MRGA327_21365, MRGA327_23310.
